# Bacterial chemotaxis - Methanococcus maripaludis KA1
KEGG pathway mmak02030
Organism: Methanococcus maripaludis KA1 (Prokaryotes > Archaea > Methanobacteriota > Methanococcus)
The steps and any description are KEGG's general ones. This genome's genes are matched to them by orthology.
Class: Cellular Processes > Cell motility

Chemotaxis is the process by which cells sense chemical gradients in their environment and then move towards more favorable conditions. In chemotaxis, events at the receptors control autophosphorylation of the CheA histidine kinase, and the phosphohistidine is the substrate for the response regulator CheY, which catalyzes the transfer of the phosphoryl group to a conserved aspartate. The resulting CheY-P can interact with the switch mechanism in the motor. This interaction causes a change in behavior, such as in direction or speed of rotation of flagella.

Interactions and regulation (reference wiring, genes placed by orthology):
* cheA activates cheY and cheB by phosphorylation.
* cheB activates and inhibits MMKA1_04320 [mcp]/MMKA1_10280 [mcp]/MMKA1_11110 [mcp] by demethylation.
* MMKA1_04320 [mcp]/MMKA1_10280 [mcp]/MMKA1_11110 [mcp] activates the complex of cheW + cheA.
* cheY dissociates from MMKA1_10300 [cheC]/MMKA1_10310 [cheC].
* MMKA1_10300 [cheC]/MMKA1_10310 [cheC] binds cheD.
* cheD activates MMKA1_04320 [mcp]/MMKA1_10280 [mcp]/MMKA1_11110 [mcp].
* cheR activates and inhibits MMKA1_04320 [mcp]/MMKA1_10280 [mcp]/MMKA1_11110 [mcp] by methylation.

Genes:
* MMKA1_04320: putative chemotaxis sensory transducer [K03406]
* MMKA1_10280: methyl-accepting chemotaxis protein (MCP) precursor [K03406]
* MMKA1_11110: methyl-accepting chemotaxis protein [K03406]
* cheA (MMKA1_10250): chemotaxis protein cheA [K03407; EC 2.7.13.3]
* cheW (MMKA1_10230): chemotaxis protein CheW [K03408]
* cheY (MMKA1_10320): chemotaxis protein CheY [K03413]
* MMKA1_10300: putative chemotaxis protein [K03410]
* MMKA1_10310: putative chemotaxis protein [K03410]
* cheB (MMKA1_10240): chemotaxis response regulator protein-glutamate methylesterase [K03412; EC 3.1.1.61, 3.5.1.44]
* cheD (MMKA1_10260): chemoreceptor glutamine deamidase cheD [K03411; EC 3.5.1.44]
* cheR (MMKA1_10290): chemotaxis protein CheR [K00575; EC 2.1.1.80]
